Transport, Outer Membrane Porin in Porphyromonas gingivalis ATCC 33277
Subsystem of EMBL GEMs Porphyromonas gingivalis ATCC 33277, a genome-scale metabolic model of Porphyromonas gingivalis ATCC 33277. It holds 57 reactions and 3 genes.
The model file names no subsystems; reactions are grouped by the subsystem or pathway that their identifiers have in BiGG, VMH, KEGG or MetaCyc, so a group may be only a fragment of its pathway.

reaction | equation | compartment | EC | gene rule | PMID
23CAMPtex: 23cAMP transport via diffusion (extracellular to periplasm) | 2',3'-Cyclic AMP [extracellular space] <-> 2',3'-Cyclic AMP [periplasm] | several | - | - | -
23CCMPtex: 23cCMP transport via diffusion (extracellular to periplasm) | 2',3'-Cyclic CMP [extracellular space] <-> 2',3'-Cyclic CMP [periplasm] | several | - | - | -
23CGMPtex: 23cGMP transport via diffusion (extracellular to periplasm) | 2',3'-Cyclic GMP [extracellular space] <-> 2',3'-Cyclic GMP [periplasm] | several | - | - | -
23CUMPtex: 23cUMP transport via diffusion (extracellular to periplasm) | 2',3'-Cyclic UMP [extracellular space] <-> 2',3'-Cyclic UMP [periplasm] | several | - | - | -
3PEPTtex: LalaDgluMdap (tripeptide) transport via diffusion (extracellular to periplasm) | L-alanine-D-glutamate-meso-2,6-diaminoheptanedioate [extracellular space] <-> L-alanine-D-glutamate-meso-2,6-diaminoheptanedioate [periplasm] | several | - | - | -
ACMUMtex: N-acetylmuramate transport via diffusion (extracellular to periplasm) | N-Acetylmuramate [extracellular space] -> N-Acetylmuramate [periplasm] | several | - | - | -
ACtex: Acetate transport via diffusion (extracellular to periplasm) | Acetate [extracellular space] <-> Acetate [periplasm] | several | - | PGN_RS09455 | -
ADEtex: Adenine transport via diffusion (extracellular to periplasm) | Adenine [extracellular space] <-> Adenine [periplasm] | several | - | - | -
ALAALAtex: D-alanyl-D-alanine (DalaDala) transport via diffusion (extracellular to periplasm) | D-Alanyl-D-alanine [extracellular space] <-> D-Alanyl-D-alanine [periplasm] | several | - | - | -
ANHGMtex: GlcNAc-anhMurNAc transport via diffusion (extracellular to periplasm) | N-Acetyl-D-glucosamine(anhydrous)N-Acetylmuramic acid [extracellular space] <-> N-Acetyl-D-glucosamine(anhydrous)N-Acetylmuramic acid [periplasm] | several | - | - | -
ASNtex: L-asparagine transport via diffusion (extracellular to periplasm) | L-Asparagine [extracellular space] <-> L-Asparagine [periplasm] | several | - | - | -
ASPtex: L-aspartate transport via diffusion (extracellular to periplasm) | L-Aspartate [extracellular space] <-> L-Aspartate [periplasm] | several | - | - | -
BUTtex: Butyrate transport via diffusion (extracellular to periplasm) | Butyrate (n-C4:0) [extracellular space] <-> Butyrate (n-C4:0) [periplasm] | several | - | PGN_RS09455 | -
CA2tex: Calcium (Ca+2) transport via diffusion (extracellular to periplasm) | Calcium [extracellular space] <-> Calcium [periplasm] | several | 3.6.3.8 | PGN_RS09455 | -
CD2tex: Cadmium (Cd+2) transport via diffusion (extracellular to periplasm) | Cadmium [extracellular space] <-> Cadmium [periplasm] | several | - | PGN_RS09455 | -
CLtex: Chloride (Cl-1) transport via diffusion (extracellular to periplasm) | Chloride [extracellular space] <-> Chloride [periplasm] | several | - | PGN_RS09455 | -
CO2tex: CO2 transport via diffusion (extracellular to periplasm) | CO2 [extracellular space] <-> CO2 [periplasm] | several | - | PGN_RS09455 | -
COBALT2tex: Cobalt (Co+2) transport via diffusion (extracellular to periplasm) | Co2+ [extracellular space] <-> Co2+ [periplasm] | several | - | PGN_RS09455 | -
CU2tex: Copper (Cu+2) transport via diffusion (extracellular to periplasm) | Cu2+ [extracellular space] <-> Cu2+ [periplasm] | several | - | PGN_RS09455 | -
DALAtex: D-Alanine transport via diffusion (extracellular to periplasm) | D-Alanine [extracellular space] <-> D-Alanine [periplasm] | several | - | - | -
DGSNtex: Deoxyguanosine transport via diffusion (extracellular to periplasm) | Deoxyguanosine [extracellular space] <-> Deoxyguanosine [periplasm] | several | - | - | -
DINStex: Deoxyinosine transport via diffusion (extracellular to periplasm) | Deoxyinosine [extracellular space] <-> Deoxyinosine [periplasm] | several | - | - | -
ETOHtex: Ethanol transport via diffusion (extracellular to periplasm) | Ethanol [extracellular space] <-> Ethanol [periplasm] | several | - | PGN_RS09455 | -
FE2tex: Iron (II) transport via diffusion (extracellular to periplasm) | Fe2+ [extracellular space] <-> Fe2+ [periplasm] | several | - | PGN_RS09455 | -
FE3tex: Iron (III) transport via diffusion (extracellular to periplasm) | Fe3+ [extracellular space] <-> Fe3+ [periplasm] | several | - | PGN_RS09455 | -
FORtex: Formate transport via diffusion (extracellular to periplasm) | Formate [extracellular space] <-> Formate [periplasm] | several | - | PGN_RS09455 | -
G3PEtex: Glycero-3-phosphoethanolamine transport via diffusion (extracellular to periplasm) | Sn-Glycero-3-phosphoethanolamine [extracellular space] <-> Sn-Glycero-3-phosphoethanolamine [periplasm] | several | - | - | -
GLCURtex: D-glucuronat transport via diffusion (extracellular to periplasm) | D-Glucuronate [extracellular space] <-> D-Glucuronate [periplasm] | several | - | PGN_RS09455 | -
GLNtex: L-glutamine transport via diffusion (extracellular to periplasm) | L-Glutamine [extracellular space] <-> L-Glutamine [periplasm] | several | - | - | -
GLUtex: L-glutamate transport via diffusion (extracellular to periplasm) | L-Glutamate [extracellular space] <-> L-Glutamate [periplasm] | several | - | - | -
GLYC3Ptex: Glycerol-3-phosphate transport via diffusion (extracellular to periplasm) | Glycerol 3-phosphate [extracellular space] <-> Glycerol 3-phosphate [periplasm] | several | - | - | -
GLYCtex: Glycerol transport via diffusion (extracellular to periplasm) | Glycerol [extracellular space] <-> Glycerol [periplasm] | several | - | PGN_RS09455 | -
H2Otex: H2O transport via diffusion (extracellular to periplasm) | H2O [extracellular space] <-> H2O [periplasm] | several | - | PGN_RS09455 or PGN_RS03480 or porE (can also be spontaneous) | -
H2tex: Hydrogen transport via diffusion (extracellular to periplasm) | H2 [extracellular space] <-> H2 [periplasm] | several | - | PGN_RS09455 | -
Htex: Proton transport via diffusion (extracellular to periplasm) | H+ [extracellular space] <-> H+ [periplasm] | several | - | PGN_RS09455 | -
HYXNtex: Hypoxanthine transport via diffusion (extracellular to periplasm) | Hypoxanthine [extracellular space] <-> Hypoxanthine [periplasm] | several | - | PGN_RS09455 | -
ILEtex: L-isoleucine transport via diffusion (extracellular to periplasm) | L-Isoleucine [extracellular space] <-> L-Isoleucine [periplasm] | several | - | PGN_RS09455 | -
Ktex: Potassium transport via diffusion (extracellular to periplasm) | Potassium [extracellular space] <-> Potassium [periplasm] | several | - | PGN_RS09455 | -
LALALGLUtex: L-alanyl-L-glutamate transport via diffusion (extracellular to periplasm) | L-alanine-L-glutamate [extracellular space] <-> L-alanine-L-glutamate [periplasm] | several | - | - | -
LEUtex: L-leucine transport via diffusion (extracellular to periplasm) | L-Leucine [extracellular space] <-> L-Leucine [periplasm] | several | - | PGN_RS09455 | -
MELIBtex: Melibiose transport via diffusion (extracellular to periplasm) | Melibiose [extracellular space] <-> Melibiose [periplasm] | several | - | - | -
MEOHtex: Methanol transport via diffusion (extracellular to periplasm) | Methanol [extracellular space] <-> Methanol [periplasm] | several | - | PGN_RS09455 | -
MG2tex: Magnesium (Mg+2) transport via diffusion (extracellular to periplasm) | Magnesium [extracellular space] <-> Magnesium [periplasm] | several | - | PGN_RS09455 | -
MNtex: Manganese (Mn+2) transport via diffusion (extracellular to periplasm) | Mn2+ [extracellular space] <-> Mn2+ [periplasm] | several | - | PGN_RS09455 | -
NAtex: Sodium transport via diffusion (extracellular to periplasm) | Sodium [extracellular space] <-> Sodium [periplasm] | several | - | PGN_RS09455 | -
NH4tex: Ammonia transport via diffusion (extracellular to periplasm) | Ammonium [extracellular space] <-> Ammonium [periplasm] | several | - | PGN_RS09455 (can also be spontaneous) | -
NI2tex: Nickel transport via diffusion (extracellular to periplasm) | Nickel [extracellular space] <-> Nickel [periplasm] | several | - | PGN_RS09455 | -
NO2tex: Nitrite transport via diffusion (extracellular to periplasm) | Nitrite [extracellular space] <-> Nitrite [periplasm] | several | - | PGN_RS09455 | -
NO3tex: Nitrate transport via diffusion (extracellular to periplasm) | Nitrate [extracellular space] <-> Nitrate [periplasm] | several | - | PGN_RS09455 | -
PItex: Phosphate transport via diffusion (extracellular to periplasm) | Phosphate [extracellular space] <-> Phosphate [periplasm] | several | - | PGN_RS09455 | -
PPAtex: Propionate transport via diffusion | Propionate (n-C3:0) [extracellular space] <-> Propionate (n-C3:0) [periplasm] | several | - | PGN_RS09455 | -
PROGLYtex: L-Prolinylglycine transport via diffusion (extracellular to periplasm) | L-Prolinylglycine [extracellular space] <-> L-Prolinylglycine [periplasm] | several | - | - | -
PYRtex: Pyruvate transport via diffusion (extracellular to periplasm) | Pyruvate [extracellular space] <-> Pyruvate [periplasm] | several | - | PGN_RS09455 | -
SO4tex: Sulfate transport via diffusion (extracellular to periplasm) | Sulfate [extracellular space] <-> Sulfate [periplasm] | several | - | PGN_RS09455 | -
TARTRDtex: D-tartrate transport via diffusion (extracellular to periplasm) | D-tartrate [extracellular space] <-> D-tartrate [periplasm] | several | - | - | -
VALtex: L-valine transport via diffusion (extracellular to periplasm) | L-Valine [extracellular space] <-> L-Valine [periplasm] | several | - | PGN_RS09455 | -
Zn2tex: Zinc (Zn+2) transport via diffusion (extracellular to periplasm) | Zinc [extracellular space] <-> Zinc [periplasm] | several | - | PGN_RS09455 | -

Genes: PGN_RS09455, PGN_RS03480, porE